Cardiolipin Biosynthesis CL(16:1(9Z)/20:2(11Z,14Z)/18:0/22:6(4Z,7Z,10Z,13Z,16Z,19Z)) (SMP0210635)

Organism: Homo sapiens
Category: Metabolic

Summary:
Cardiolipin (CL) is an important component of the inner mitochondrial membrane where it constitutes about 20% of the total lipid composition. It is essential for the optimal function of numerous enzymes that are involved in mitochondrial energy metabolism (Wikipedia). Cardiolipin biosynthesis occurs mainly in the mitochondria, but there also exists an alternative synthesis route for CDP-diacylglycerol that takes place in the endoplasmic reticulum. This second route may supplement this pathway. All membrane-localized enzymes are coloured dark green in the image. First, dihydroxyacetone phosphate (or glycerone phosphate) from glycolysis is used by the cytosolic enzyme glycerol-3-phosphate dehydrogenase [NAD(+)] to synthesize sn-glycerol 3-phosphate. Second, the mitochondrial outer membrane enzyme glycerol-3-phosphate acyltransferase esterifies an acyl-group to the sn-1 position of sn-glycerol 3-phosphate to form 1-acyl-sn-glycerol 3-phosphate (lysophosphatidic acid or LPA). Third, the enzyme 1-acyl-sn-glycerol-3-phosphate acyltransferase converts LPA into phosphatidic acid (PA or 1,2-diacyl-sn-glycerol 3-phosphate) by esterifying an acyl-group to the sn-2 position of the glycerol backbone. PA is then transferred to the inner mitochondrial membrane to continue cardiolipin synthesis. Fourth, magnesium-dependent phosphatidate cytidylyltransferase catalyzes the conversion of PA into CDP-diacylglycerol. Fifth, CDP-diacylglycerol--glycerol-3-phosphate 3-phosphatidyltransferase synthesizes phosphatidylglycerophosphate (PGP). Sixth, phosphatidylglycerophosphatase and protein-tyrosine phosphatase dephosphorylates PGP to form phosphatidylglycerol (PG). Last, cardiolipin synthase catalyzes the synthesis of cardiolipin by transferring a phosphatidyl group from a second CDP-diacylglycerol to PG. It requires a divalent metal cation cofactor.

Proteins:
Glycerol-3-phosphate dehydrogenase [NAD(+)], cytoplasmic (GPD1, P21695); 1-Acyl-sn-glycerol-3-phosphate acyltransferase epsilon (AGPAT5, Q9NUQ2); Phosphatidate cytidylyltransferase 2 (CDS2, O95674); CDP-diacylglycerol--glycerol-3-phosphate 3-phosphatidyltransferase, mitochondrial (PGS1, Q32NB8); Phosphatidylglycerophosphatase and protein-tyrosine phosphatase 1 (PTPMT1, Q8WUK0); Cardiolipin synthase (CRLS1, Q9UJA2); Glycerol-3-phosphate acyltransferase

Genes in the diagram:
GPAM

Metabolites:
CDP-DG(18:0/22:6(4Z,7Z,10Z,13Z,16Z,19Z)); Coenzyme A; Cytidine monophosphate; Cytidine triphosphate; Dihydroxyacetone phosphate; Eicosadienoyl-CoA; Glycerol 3-phosphate; Hydrogen Ion; LysoPA(16:1(9Z)/0:0); NAD; NADH; PA(16:1(9Z)/20:2(11Z,14Z)); PG(16:0/16:0); Phosphate; Pyrophosphate; Water

Reactions among these elements:
1. Dihydroxyacetone phosphate + NADH => Glycerol 3-phosphate + NAD; catalysed by Glycerol-3-phosphate dehydrogenase [NAD(+)], cytoplasmic (GPD1)
2. LysoPA(16:1(9Z)/0:0) + Eicosadienoyl-CoA => Coenzyme A + PA(16:1(9Z)/20:2(11Z,14Z)); catalysed by 1-Acyl-sn-glycerol-3-phosphate acyltransferase epsilon

References:
PMID 16678169, PMID 21173190, PMID 22409430, PMID 16460752, PMID 24549054, PMID 7772607, PMID 14702039, PMID 17974005